Peptide metabolism in an organism or community that the file does not name
Subsystem of Tepidimicrobiaceae_MAG_10_testmultiplegenomes (TheMEMOLab/SalmonMicrobialGenomeAtlas_SMGA), a genome-scale metabolic model of an organism or community that the file does not name. It holds 18 reactions and 2 genes.

1. Hydrolysis of L-alanyl-L-aspartate (ALAASP1c)
   L-alanyl-L-aspartate + Water <-> L-alanine + L-aspartate  (cytosol)
   Genes: Tepidimicrobiaceae_MAG_10__testmultiplegenomes.RAST.CDS.1177 or Tepidimicrobiaceae_MAG_10__testmultiplegenomes.RAST.CDS.1561 or Tepidimicrobiaceae_MAG_10__testmultiplegenomes.RAST.CDS.1561

2. Hydrolysis of L-alanyl-L-glutamine (ALAGLN1c)
   L-alanyl-L-glutamine + Water <-> L-alanine + L-glutamine  (cytosol)
   Genes: Tepidimicrobiaceae_MAG_10__testmultiplegenomes.RAST.CDS.1177 or Tepidimicrobiaceae_MAG_10__testmultiplegenomes.RAST.CDS.1561 or Tepidimicrobiaceae_MAG_10__testmultiplegenomes.RAST.CDS.1561

3. Hydrolysis of L-alanyl-L-glutamate (ALAGLU1c)
   L-alanyl-L-glutamate + Water <-> L-alanine + L-glutamate  (cytosol)
   Genes: Tepidimicrobiaceae_MAG_10__testmultiplegenomes.RAST.CDS.1177 or Tepidimicrobiaceae_MAG_10__testmultiplegenomes.RAST.CDS.1561 or Tepidimicrobiaceae_MAG_10__testmultiplegenomes.RAST.CDS.1561

4. Hydrolysis of L-alanylglycine (ALAGLY1c)
   L-alanylglycine + Water <-> L-alanine + Glycine  (cytosol)
   Genes: Tepidimicrobiaceae_MAG_10__testmultiplegenomes.RAST.CDS.1177 or Tepidimicrobiaceae_MAG_10__testmultiplegenomes.RAST.CDS.1561 or Tepidimicrobiaceae_MAG_10__testmultiplegenomes.RAST.CDS.1561

5. Hydrolysis of L-alanyl-L-histidine (ALAHIS1c)
   L-alanyl-L-histidine + Water <-> L-alanine + L-histidine  (cytosol)
   Genes: Tepidimicrobiaceae_MAG_10__testmultiplegenomes.RAST.CDS.1177 or Tepidimicrobiaceae_MAG_10__testmultiplegenomes.RAST.CDS.1561 or Tepidimicrobiaceae_MAG_10__testmultiplegenomes.RAST.CDS.1561

6. Hydrolysis of L-alanyl-L-leucine (ALALEU1c)
   L-alanyl-L-leucine + Water <-> L-alanine + L-leucine  (cytosol)
   Genes: Tepidimicrobiaceae_MAG_10__testmultiplegenomes.RAST.CDS.1177 or Tepidimicrobiaceae_MAG_10__testmultiplegenomes.RAST.CDS.1561 or Tepidimicrobiaceae_MAG_10__testmultiplegenomes.RAST.CDS.1561

7. Hydrolysis of L-alanyl-L-threonine (ALATHR1c)
   L-alanyl-L-threonine + Water <-> L-alanine + L-threonine  (cytosol)
   Genes: Tepidimicrobiaceae_MAG_10__testmultiplegenomes.RAST.CDS.1177 or Tepidimicrobiaceae_MAG_10__testmultiplegenomes.RAST.CDS.1561 or Tepidimicrobiaceae_MAG_10__testmultiplegenomes.RAST.CDS.1561

8. Hydrolysis of L-methionyl-L-alanine (METALA1c)
   Water + L-methionyl-L-alanine <-> L-alanine + L-methionine  (cytosol)
   Genes: Tepidimicrobiaceae_MAG_10__testmultiplegenomes.RAST.CDS.1177 or Tepidimicrobiaceae_MAG_10__testmultiplegenomes.RAST.CDS.1561 or Tepidimicrobiaceae_MAG_10__testmultiplegenomes.RAST.CDS.1561

9. Hydrolysis of Glycyl-L-methionine (GLYMET1c)
   Glycyl-L-methionine + Water <-> Glycine + L-methionine  (cytosol)
   Genes: Tepidimicrobiaceae_MAG_10__testmultiplegenomes.RAST.CDS.1177 or Tepidimicrobiaceae_MAG_10__testmultiplegenomes.RAST.CDS.1561 or Tepidimicrobiaceae_MAG_10__testmultiplegenomes.RAST.CDS.1561

10. Hydrolysis of Glycyl-L-asparagine (GLYASN1c)
   Glycyl-L-asparagine + Water <-> L-asparagine + Glycine  (cytosol)
   Genes: Tepidimicrobiaceae_MAG_10__testmultiplegenomes.RAST.CDS.1177 or Tepidimicrobiaceae_MAG_10__testmultiplegenomes.RAST.CDS.1561 or Tepidimicrobiaceae_MAG_10__testmultiplegenomes.RAST.CDS.1561

11. Hydrolysis of Glycyl-L-aspartate (GLYASP1c)
   Glycyl-L-aspartate + Water <-> L-aspartate + Glycine  (cytosol)
   Genes: Tepidimicrobiaceae_MAG_10__testmultiplegenomes.RAST.CDS.1177 or Tepidimicrobiaceae_MAG_10__testmultiplegenomes.RAST.CDS.1561 or Tepidimicrobiaceae_MAG_10__testmultiplegenomes.RAST.CDS.1561

12. Hydrolysis of Glycyl-L-glutamine (GLYGLN1c)
   Glycyl-L-glutamine + Water <-> L-glutamine + Glycine  (cytosol)
   Genes: Tepidimicrobiaceae_MAG_10__testmultiplegenomes.RAST.CDS.1177 or Tepidimicrobiaceae_MAG_10__testmultiplegenomes.RAST.CDS.1561 or Tepidimicrobiaceae_MAG_10__testmultiplegenomes.RAST.CDS.1561

13. Hydrolysis of Glycyl-L-glutamate (GLYGLU1c)
   Glycyl-L-glutamate + Water <-> L-glutamate + Glycine  (cytosol)
   Genes: Tepidimicrobiaceae_MAG_10__testmultiplegenomes.RAST.CDS.1177 or Tepidimicrobiaceae_MAG_10__testmultiplegenomes.RAST.CDS.1561 or Tepidimicrobiaceae_MAG_10__testmultiplegenomes.RAST.CDS.1561

14. Hydrolysis of Glycylleucine (GLYLEUHYDROc), EC 3.4.11.2
   Glycylleucine + Water <-> Glycine + L-leucine  (cytosol)
   Genes: Tepidimicrobiaceae_MAG_10__testmultiplegenomes.RAST.CDS.1177 or Tepidimicrobiaceae_MAG_10__testmultiplegenomes.RAST.CDS.1561 or Tepidimicrobiaceae_MAG_10__testmultiplegenomes.RAST.CDS.1561

15. Hydrolysis of Glycylphenylalanine (GLYPHEHYc), EC 3.4.11.2, 3.4.13
   Glycylphenylalanine + Water <-> Glycine + L-phenylalanine  (cytosol)
   Genes: Tepidimicrobiaceae_MAG_10__testmultiplegenomes.RAST.CDS.1177 or Tepidimicrobiaceae_MAG_10__testmultiplegenomes.RAST.CDS.1561 or Tepidimicrobiaceae_MAG_10__testmultiplegenomes.RAST.CDS.1561

16. Hydrolysis of Prolylglycine (GLYPROPRO1c), EC 3.4.13.18
   Glycylproline + Water <-> Glycine + L-proline  (cytosol)
   Genes: Tepidimicrobiaceae_MAG_10__testmultiplegenomes.RAST.CDS.1177 or Tepidimicrobiaceae_MAG_10__testmultiplegenomes.RAST.CDS.1561 or Tepidimicrobiaceae_MAG_10__testmultiplegenomes.RAST.CDS.1561

17. Hydrolysis of Glycyl-L-tyrosine (GLYTYR1c)
   Glycyl-L-tyrosine + Water <-> Glycine + L-tyrosine  (cytosol)
   Genes: Tepidimicrobiaceae_MAG_10__testmultiplegenomes.RAST.CDS.1177 or Tepidimicrobiaceae_MAG_10__testmultiplegenomes.RAST.CDS.1561 or Tepidimicrobiaceae_MAG_10__testmultiplegenomes.RAST.CDS.1561

18. Gly-Cys aminopeptidase (AMPTASEGC)
   Gly-Cys + Water -> L-cysteine + Glycine  (cytosol)
   Genes: Tepidimicrobiaceae_MAG_10__testmultiplegenomes.RAST.CDS.1177 or Tepidimicrobiaceae_MAG_10__testmultiplegenomes.RAST.CDS.1561 or Tepidimicrobiaceae_MAG_10__testmultiplegenomes.RAST.CDS.1561